One subsystem of E. coli iJR904 (bioasp/meneco-pp), a genome-scale metabolic model of an organism or community that the file does not name: 6 reactions.
The model file names no subsystems; reactions are grouped by the subsystem or pathway that their identifiers have in BiGG, VMH, KEGG or MetaCyc, so a group may be only a fragment of its pathway.

- Dihydroneopterin → Glycolaldehyde + 6-hydroxymethyl dihydropterin in the cytosol. DHNPA2, no gene assigned.
- Glycolaldehyde + H2O + NAD+ → 2 H+ + Glycolate C2H3O3 + NADH in the cytosol. Glycolaldehyde dehydrogenase (EC 1.2.1.21), no gene assigned.
- 5,10-Methylenetetrahydrofolate + NADP+ ⇌ 5,10-Methenyltetrahydrofolate + NADPH in the cytosol. Methylenetetrahydrofolate dehydrogenase (NADP) (EC 1.5.1.5), no gene assigned.
- H2O + 5,10-Methenyltetrahydrofolate ⇌ 10-Formyltetrahydrofolate + H+ in the cytosol. Methenyltetrahydrofolate cyclohydrolase (EC 1.5.1.15, 3.5.4.9), no gene assigned.
- 10-Formyltetrahydrofolate + H2O → H+ + 5,6,7,8-Tetrahydrofolate + Formate in the cytosol. Formyltetrahydrofolate deformylase (EC 3.5.1.10), no gene assigned.
- 2 H+ + 5,10-Methylenetetrahydrofolate + NADH → NAD+ + 5-Methyltetrahydrofolate in the cytosol. 5,10-methylenetetrahydrofolate reductase (NADH) (EC 1.5.1.20), no gene assigned.

Subsystem: Folate Metabolism